A KEGG organism pathway
Organism: Pseudomonas aeruginosa PAO1 (Prokaryotes > Bacteria > other Gammaproteobacteria > Pseudomonas)
Projected from a reference pathway through KEGG orthologs, so not all of it need apply to this organism.

Reactions
L-Methionine => S-Adenosyl-L-methionine. Orthophosphate + Diphosphate + S-Adenosyl-L-methionine <=> ATP + L-Methionine + H2O (R00177, EC 2.5.1.6). Catalysed by S-adenosylmethionine synthetase: metK (PA0546).
cis-beta-D-Glucosyl-2-hydroxycinnamate => cis-2-Hydroxycinnamate. cis-beta-D-Glucosyl-2-hydroxycinnamate + H2O <=> cis-2-Hydroxycinnamate + D-Glucose (R04998, EC 3.2.1.21). Catalysed by beta-glucosidase: bglX (PA1726).
3-Dehydroshikimate => 3,5-Dehydroshikimate. 3-Dehydroshikimate + NADP+ <=> 3,5-Dehydroshikimate + NADPH + H+ (R12885, EC 1.1.1.25). Catalysed by shikimate dehydrogenase: aroE (PA0025), PA0244.

Name of this pathway: Biosynthesis of various plant secondary metabolites - Pseudomonas aeruginosa PAO1
KEGG pathway pae00999
Class: Metabolism > Biosynthesis of other secondary metabolites
